AGORA 1.03 Campylobacter jejuni jejuni ICDCCJ07004: Purine catabolism
Organism: Campylobacter jejuni jejuni ICDCCJ07004
4 reactions and 3 genes.

1. 5aizc decarboxylase (5AIZCDC)
   5-amino-1-(5-phospho-D-ribosyl)imidazole-4-carboxylate + H+ → 5-amino-1-(5-phospho-D-ribosyl)imidazole + CO2  (cytosol)
   Genes: 6666666.58937.peg.751

2. adenosine hydrolase (ADNUC), EC 3.2.2.1, 3.2.2.7, 3.2.2.8
   Adenosine + H2O → Adenine + D-ribose  (cytosol)
   Genes: 6666666.58937.peg.397

3. 5-Nucleotidase (IMP) (NTD11), EC 3.1.3.5, 3.1.3.99
   H2O + IMP → Inosine + phosphate  (cytosol)

4. Xanthine phosphoribosyltransferase, reversible (XPPTr)
   Diphosphate + Xanthosine 5-phosphate ⇌ 5-Phospho-alpha-D-ribose 1-diphosphate + Xanthine  (cytosol)
   Genes: 6666666.58937.peg.1530